KBase model GCF_000014045.1: Glycerophospholipid metabolism
Organism: Roseobacter denitrificans OCh 114
85 reactions and 14 genes.
The model file names no subsystems; reactions are grouped by the subsystem or pathway that their identifiers have in BiGG, VMH, KEGG or MetaCyc, so a group may be only a fragment of its pathway.

1. Lysophospholipase L1 (2-acylglycerophosphoethanolamine, n-C16:1) (periplasm), EC 3.1.1.5
   H2O + 1-Acyl-sn-glycero-3-phosphoethanolamine hexadec-9-enoyl <=> H+ + Glycerophosphoethanolamine + hexadecenoate  (cytosol)
   Genes: RD1_RS14225 or RD1_RS08395

2. Lysophospholipase L2 (2-acylglycerophosphoethanolamine, n-C12:0), EC 3.1.1.5
   H2O + 2-Acyl-sn-glycero-3-phosphoethanolamine dodecanoyl <=> H+ + Glycerophosphoethanolamine + ddca  (cytosol)
   Genes: RD1_RS14225 or RD1_RS08395

3. Lysophospholipase L1 (2-acylglycerophosphoethanolamine, n-C18:1) (periplasm), EC 3.1.1.5
   H2O + L-2-Lysophosphatidylethanolamine <=> H+ + Glycerophosphoethanolamine + octadecenoate  (cytosol)
   Genes: RD1_RS14225 or RD1_RS08395

4. Lysophospholipase L2 (2-acylglycerophosphoethanolamine, n-C16:0), EC 3.1.1.5
   H2O + 2-Acyl-sn-glycero-3-phosphoethanolamine (n-C16:0) <=> H+ + Palmitate + Glycerophosphoethanolamine  (cytosol)
   Genes: RD1_RS14225 or RD1_RS08395

5. Lysophospholipase L1 (2-acylglycerophosphotidate, n-C16:0) (periplasm), EC 3.1.1.5
   H2O + 1-hexadecanoyl-sn-glycerol 3-phosphate <=> 2 H+ + Glycerol-3-phosphate + Palmitate  (cytosol)
   Genes: RD1_RS14225 or RD1_RS08395

6. Lysophospholipase L2 (2-acylglycerophosphotidate, n-C12:0), EC 3.1.1.5
   H2O + 2-dodecanoyl-sn-glycerol 3-phosphate <=> 2 H+ + Glycerol-3-phosphate + ddca  (cytosol)
   Genes: RD1_RS14225 or RD1_RS08395

7. Lysophospholipase L1 (2-acylglycerophosphotidate, n-C12:0) (periplasm), EC 3.1.1.5
   H2O + 1-dodecanoyl-sn-glycerol 3-phosphate <=> H+ + Glycerol-3-phosphate + ddca  (cytosol)
   Genes: RD1_RS14225 or RD1_RS08395

8. Lysophospholipase L2 (2-acylglycerophosphotidate, n-C18:1), EC 3.1.1.5
   H2O + 2-octadec-11-enoyl-sn-glycerol 3-phosphate <=> 2 H+ + Glycerol-3-phosphate + octadecenoate  (cytosol)
   Genes: RD1_RS14225 or RD1_RS08395

9. Lysophospholipase L1 (2-acylglycerophosphotidate, n-C18:1) (periplasm), EC 3.1.1.5
   H2O + 1-octadec-11-enoyl-sn-glycerol 3-phosphate <=> 2 H+ + Glycerol-3-phosphate + octadecenoate  (cytosol)
   Genes: RD1_RS14225 or RD1_RS08395

10. sn-Glycerol-3-phosphate:NADP+ 2-oxidoreductase, EC 1.1.1.94
   NADP + Glycerol-3-phosphate <=> NADPH + H+ + Glycerone-phosphate  (cytosol)
   Genes: RD1_RS02175

11. sn-Glycerol-3-phosphate:NAD+ 2-oxidoreductase, EC 1.1.1.8, 1.1.1.94
   NAD + Glycerol-3-phosphate <=> NADH + H+ + Glycerone-phosphate  (cytosol)
   Genes: RD1_RS02175

12. sn-Glycerol-3-phosphate:(acceptor) 2-oxidoreductase, EC 1.1.5.3, 1.1.99.5
   FAD + H+ + Glycerol-3-phosphate <=> Glycerone-phosphate + FADH2  (cytosol)
   Genes: RD1_RS13280

13. glycerol-3-phosphate acyltransferase (C18:0), EC 2.3.1.15
   H+ + Glycerol-3-phosphate + Octadecanoyl-ACP => ACP + 1-octadecanoyl-sn-glycerol 3-phosphate  (cytosol)
   Genes: RD1_RS14505 and RD1_RS15750

14. Lysophospholipase L1 (2-acylglycerophosphotidate, n-C18:0) (periplasm), EC 3.1.1.5
   H2O + 1-octadecanoyl-sn-glycerol 3-phosphate <=> H+ + Glycerol-3-phosphate + ocdca  (cytosol)
   Genes: RD1_RS14225 or RD1_RS08395

15. Phosphatidylglycerol synthase (n-C16:0), EC 2.7.8.5
   Glycerol-3-phosphate + CDP-1,2-dihexadecanoylglycerol <=> CMP + Phosphatidylglycerophosphate dihexadecanoyl  (cytosol)
   Genes: RD1_RS10815 and RD1_RS18695

16. phosphatidylglycerol phosphate phosphatase (n-C16:0), EC 3.1.3.27
   H2O + Phosphatidylglycerophosphate dihexadecanoyl => Phosphate + H+ + Phosphatidylglycerol dihexadecanoyl  (cytosol)
   Genes: RD1_RS12705

17. Phosphatidylglycerol synthase (n-C18:1), EC 2.7.8.5
   Glycerol-3-phosphate + CDP-1,2-dioctadec-11-enoylglycerol <=> CMP + Phosphatidylglycerophosphate dioctadec-11-enoyl  (cytosol)
   Genes: RD1_RS10815 and RD1_RS18695

18. phosphatidylglycerol phosphate phosphatase (n-C18:1), EC 3.1.3.27
   H2O + Phosphatidylglycerophosphate dioctadec-11-enoyl => Phosphate + H+ + Phosphatidylglycerol dioctadec-11-enoyl  (cytosol)
   Genes: RD1_RS12705

19. Lysophospholipase L2 (2-acylglycerophosphotidate, n-C18:0), EC 3.1.1.5
   H2O + 2-octadecanoyl-sn-glycerol 3-phosphate <=> 2 H+ + Glycerol-3-phosphate + ocdca  (cytosol)
   Genes: RD1_RS14225 or RD1_RS08395

20. Lysophospholipase L2 (2-acylglycerophosphotidate, n-C16:1), EC 3.1.1.5
   H2O + 2-hexadec-9-enoyl-sn-glycerol 3-phosphate <=> 2 H+ + Glycerol-3-phosphate + hexadecenoate  (cytosol)
   Genes: RD1_RS14225 or RD1_RS08395

21. glycerol-3-phosphate acyltransferase (C12:0), EC 2.3.1.15
   Glycerol-3-phosphate + Dodecanoyl-ACP => ACP + 1-dodecanoyl-sn-glycerol 3-phosphate  (cytosol)
   Genes: RD1_RS14505 and RD1_RS15750

22. 1-tetradecanoyl-sn-glycerol 3-phosphate O-acyltransferase (n-C12:0), EC 2.3.1.51
   H+ + Dodecanoyl-ACP + 1-dodecanoyl-sn-glycerol 3-phosphate => ACP + 1,2-didodecanoyl-sn-glycerol 3-phosphate  (cytosol)
   Genes: RD1_RS12220

23. CDP-diacylglycerol synthetase (n-C12:0), EC 2.7.7.41
   CTP + 1,2-didodecanoyl-sn-glycerol 3-phosphate <=> PPi + H+ + CDP-1,2-didodecanoylglycerol  (cytosol)
   Genes: RD1_RS11920

24. Phosphatidylglycerol synthase (n-C12:0), EC 2.7.8.5
   Glycerol-3-phosphate + CDP-1,2-didodecanoylglycerol <=> CMP + Phosphatidylglycerophosphate didodecanoyl  (cytosol)
   Genes: RD1_RS10815 and RD1_RS18695

25. phosphatidylglycerol phosphate phosphatase (n-C14:0), EC 3.1.3.27
   H2O + Phosphatidylglycerophosphate didodecanoyl => Phosphate + H+ + Phosphatidylglycerol didodecanoyl  (cytosol)
   Genes: RD1_RS12705

26. Phosphatidylglycerol synthase (n-C18:0), EC 2.7.8.5
   Glycerol-3-phosphate + CDP-1,2-dioctadecanoylglycerol <=> CMP + Phosphatidylglycerophosphate dioctadecanoyl  (cytosol)
   Genes: RD1_RS10815 and RD1_RS18695

27. phosphatidylglycerol phosphate phosphatase (n-C18:0), EC 3.1.3.27
   H2O + Phosphatidylglycerophosphate dioctadecanoyl => Phosphate + H+ + Phosphatidylglycerol dioctadecanoyl  (cytosol)
   Genes: RD1_RS12705

28. Lysophospholipase L2 (2-acylglycerophosphotidate, n-C16:0), EC 3.1.1.5
   H2O + 2-hexadecanoyl-sn-glycerol 3-phosphate <=> 2 H+ + Glycerol-3-phosphate + Palmitate  (cytosol)
   Genes: RD1_RS14225 or RD1_RS08395

29. glycerol-3-phosphate acyltransferase (C14:0), EC 2.3.1.15
   Glycerol-3-phosphate + Myristoyl-ACP => ACP + 1-tetradecanoyl-sn-glycerol 3-phosphate  (cytosol)
   Genes: RD1_RS14505 and RD1_RS15750

30. 1-tetradecanoyl-sn-glycerol 3-phosphate O-acyltransferase (n-C14:0), EC 2.3.1.51
   H+ + Myristoyl-ACP + 1-tetradecanoyl-sn-glycerol 3-phosphate => ACP + 1,2-ditetradecanoyl-sn-glycerol 3-phosphate  (cytosol)
   Genes: RD1_RS12220

31. CDP-diacylglycerol synthetase (n-C14:0), EC 2.7.7.41
   CTP + 1,2-ditetradecanoyl-sn-glycerol 3-phosphate <=> PPi + H+ + CDP-1,2-ditetradecanoylglycerol  (cytosol)
   Genes: RD1_RS11920

32. Phosphatidylglycerol synthase (n-C14:0), EC 2.7.8.5
   Glycerol-3-phosphate + CDP-1,2-ditetradecanoylglycerol <=> CMP + Phosphatidylglycerophosphate ditetradecanoyl  (cytosol)
   Genes: RD1_RS10815 and RD1_RS18695

33. phosphatidylglycerol phosphate phosphatase (n-C14:0), EC 3.1.3.27
   H2O + Phosphatidylglycerophosphate ditetradecanoyl => Phosphate + H+ + Phosphatidylglycerol ditetradecanoyl  (cytosol)
   Genes: RD1_RS12705

34. Lysophospholipase L1 (2-acylglycerophosphotidate, n-C14:0) (periplasm), EC 3.1.1.5
   H2O + 1-tetradecanoyl-sn-glycerol 3-phosphate <=> H+ + Glycerol-3-phosphate + Myristic acid  (cytosol)
   Genes: RD1_RS14225 or RD1_RS08395

35. glycerol-3-phosphate acyltransferase (C18:1), EC 2.3.1.15
   2 H+ + Glycerol-3-phosphate + Octadecenoyl-ACP => ACP + 1-octadec-11-enoyl-sn-glycerol 3-phosphate  (cytosol)
   Genes: RD1_RS14505 and RD1_RS15750

36. 1-octadec-7-enoyl-sn-glycerol 3-phosphate O-acyltransferase (n-C18:1), EC 2.3.1.51
   H+ + Octadecenoyl-ACP + 1-octadec-11-enoyl-sn-glycerol 3-phosphate => ACP + 1,2-dioctadec-11-enoyl-sn-glycerol 3-phosphate  (cytosol)
   Genes: RD1_RS12220

37. CDP-diacylglycerol synthetase (n-C18:1), EC 2.7.7.41
   CTP + 1,2-dioctadec-11-enoyl-sn-glycerol 3-phosphate <=> PPi + H+ + CDP-1,2-dioctadec-11-enoylglycerol  (cytosol)
   Genes: RD1_RS11920

38. Phosphatidylglycerol synthase (n-C14:1), EC 2.7.8.5
   Glycerol-3-phosphate + CDP-1,2-ditetradec-7-enoylglycerol <=> CMP + Phosphatidylglycerophosphate ditetradec-7-enoyl  (cytosol)
   Genes: RD1_RS10815 and RD1_RS18695

39. phosphatidylglycerol phosphate phosphatase (n-C14:1), EC 3.1.3.27
   H2O + Phosphatidylglycerophosphate ditetradec-7-enoyl => Phosphate + H+ + Phosphatidylglycerol ditetradec-7-enoyl  (cytosol)
   Genes: RD1_RS12705

40. Lysophospholipase L2 (2-acylglycerophosphotidate, n-C14:0), EC 3.1.1.5
   H2O + 2-tetradecanoyl-sn-glycerol 3-phosphate <=> 2 H+ + Glycerol-3-phosphate + Myristic acid  (cytosol)
   Genes: RD1_RS14225 or RD1_RS08395

41. glycerol-3-phosphate acyltransferase (C14:1), EC 2.3.1.15
   2 H+ + Glycerol-3-phosphate + Tetradecenoyl-ACP => ACP + 1-tetradec-7-enoyl-sn-glycerol 3-phosphate  (cytosol)
   Genes: RD1_RS14505 and RD1_RS15750

42. Lysophospholipase L1 (2-acylglycerophosphotidate, n-C14:1) (periplasm), EC 3.1.1.5
   H2O + 1-tetradec-7-enoyl-sn-glycerol 3-phosphate => 2 H+ + Glycerol-3-phosphate + tetradecenoate  (cytosol)
   Genes: RD1_RS14225 or RD1_RS08395

43. glycerol-3-phosphate acyltransferase (C16:1), EC 2.3.1.15
   2 H+ + Glycerol-3-phosphate + Hexadecenoyl-ACP => ACP + 1-hexadec-9-enoyl-sn-glycerol 3-phosphate  (cytosol)
   Genes: RD1_RS14505 and RD1_RS15750

44. 1-hexadec-7-enoyl-sn-glycerol 3-phosphate O-acyltransferase (n-C16:1), EC 2.3.1.51
   H+ + Hexadecenoyl-ACP + 1-hexadec-9-enoyl-sn-glycerol 3-phosphate => ACP + 1,2-dihexadec-9-enoyl-sn-glycerol 3-phosphate  (cytosol)
   Genes: RD1_RS12220

45. CDP-diacylglycerol synthetase (n-C16:1), EC 2.7.7.41
   CTP + 1,2-dihexadec-9-enoyl-sn-glycerol 3-phosphate <=> PPi + H+ + CDP-1,2-dihexadec-9-enoylglycerol  (cytosol)
   Genes: RD1_RS11920

46. Phosphatidylglycerol synthase (n-C16:1), EC 2.7.8.5
   Glycerol-3-phosphate + CDP-1,2-dihexadec-9-enoylglycerol <=> CMP + Phosphatidylglycerophosphate dihexadec-9-enoyl  (cytosol)
   Genes: RD1_RS10815 and RD1_RS18695

47. phosphatidylglycerol phosphate phosphatase (n-C16:1), EC 3.1.3.27
   H2O + Phosphatidylglycerophosphate dihexadec-9-enoyl => Phosphate + H+ + Phosphatidylglycerol dihexadec-9-enoyl  (cytosol)
   Genes: RD1_RS12705

48. Lysophospholipase L1 (2-acylglycerophosphotidate, n-C16:1) (periplasm), EC 3.1.1.5
   H2O + 1-hexadec-9-enoyl-sn-glycerol 3-phosphate <=> 2 H+ + Glycerol-3-phosphate + hexadecenoate  (cytosol)
   Genes: RD1_RS14225 or RD1_RS08395

49. glycerol-3-phosphate acyltransferase (C16:0), EC 2.3.1.15
   2 H+ + Glycerol-3-phosphate + Palmitoyl-ACP => ACP + 1-hexadecanoyl-sn-glycerol 3-phosphate  (cytosol)
   Genes: RD1_RS14505 and RD1_RS15750

50. 1-hexadecanoyl-sn-glycerol 3-phosphate O-acyltransferase (n-C16:0), EC 2.3.1.51
   H+ + Palmitoyl-ACP + 1-hexadecanoyl-sn-glycerol 3-phosphate => ACP + 1,2-dihexadecanoyl-sn-glycerol 3-phosphate  (cytosol)
   Genes: RD1_RS12220

51. CDP-diacylglycerol synthetase (n-C16:0), EC 2.7.7.41
   CTP + 1,2-dihexadecanoyl-sn-glycerol 3-phosphate <=> PPi + H+ + CDP-1,2-dihexadecanoylglycerol  (cytosol)
   Genes: RD1_RS11920

52. Lysophospholipase L1 (2-acylglycerophosphoglycerol, n-C16:1) (periplasm), EC 3.1.1.5
   H2O + 1-Acyl-sn-glycero-3-phosphoglycerol hexadec-9-enoyl <=> H+ + Glycerophosphoglycerol + hexadecenoate  (cytosol)
   Genes: RD1_RS14225 or RD1_RS08395

53. Glycerophosphodiester phosphodiesterase (Glycerophosphoglycerol), EC 3.1.4.46
   H2O + Glycerophosphoglycerol => H+ + Glycerol-3-phosphate + Glycerol  (cytosol)
   Genes: RD1_RS04335 and RD1_RS07845 and RD1_RS01435

54. Lysophospholipase L2 (2-acylglycerophosphoglycerol, n-C12:0), EC 3.1.1.5
   H2O + 2-Acyl-sn-glycero-3-phosphoglycerol dodecanoyl <=> H+ + ddca + Glycerophosphoglycerol  (cytosol)
   Genes: RD1_RS14225 or RD1_RS08395

55. Lysophospholipase L1 (2-acylglycerophosphoethanolamine, n-C12:0) (periplasm), EC 3.1.1.5
   H2O + 1-Acyl-sn-glycero-3-phosphoethanolamine dodecanoyl <=> H+ + Glycerophosphoethanolamine + ddca  (cytosol)
   Genes: RD1_RS14225 or RD1_RS08395

56. Lysophospholipase L2 (2-acylglycerophosphoethanolamine, n-C18:1), EC 3.1.1.5
   H2O + 2-Acyl-sn-glycero-3-phosphoethanolamine octadec-11-enoyl <=> H+ + Glycerophosphoethanolamine + octadecenoate  (cytosol)
   Genes: RD1_RS14225 or RD1_RS08395

57. Lysophospholipase L2 (2-acylglycerophosphoethanolamine, n-C14:0), EC 3.1.1.5
   H2O + 2-Acyl-sn-glycero-3-phosphoethanolamine tetradecanoyl <=> H+ + Glycerophosphoethanolamine + Myristic acid  (cytosol)
   Genes: RD1_RS14225 or RD1_RS08395

58. Lysophospholipase L2 (2-acylglycerophosphoethanolamine, n-C18:0), EC 3.1.1.5
   H2O + 2-Acyl-sn-glycero-3-phosphoethanolamine (n-C18:0) <=> H+ + Glycerophosphoethanolamine + ocdca  (cytosol)
   Genes: RD1_RS14225 or RD1_RS08395

59. Lysophospholipase L1 (2-acylglycerophosphoethanolamine, n-C14:0) (periplasm), EC 3.1.1.5
   H2O + 1-Acyl-sn-glycero-3-phosphoethanolamine tetradecanoyl <=> H+ + Glycerophosphoethanolamine + Myristic acid  (cytosol)
   Genes: RD1_RS14225 or RD1_RS08395

60. sn-Glycero-3-phosphoethanolamine glycerophosphohydrolase, EC 3.1.4.2, 3.1.4.46
   H2O + Glycerophosphoethanolamine => H+ + Glycerol-3-phosphate + Aminoethanol  (cytosol)
   Genes: RD1_RS04335 and RD1_RS07845 and RD1_RS01435

61. Lysophospholipase L1 (2-acylglycerophosphoethanolamine, n-C16:0) (periplasm), EC 3.1.1.5
   H2O + 1-Acyl-sn-glycero-3-phosphoethanolamine hexadecanoyl <=> H+ + Palmitate + Glycerophosphoethanolamine  (cytosol)
   Genes: RD1_RS14225 or RD1_RS08395

62. Lysophospholipase L1 (2-acylglycerophosphoglycerol, n-C16:0) (periplasm), EC 3.1.1.5
   H2O + 1-Acyl-sn-glycero-3-phosphoglycerol hexadecanoyl <=> H+ + Palmitate + Glycerophosphoglycerol  (cytosol)
   Genes: RD1_RS14225 or RD1_RS08395

63. Lysophospholipase L2 (2-acylglycerophosphoglycerol, n-C16:0), EC 3.1.1.5
   H2O + 2-Acyl-sn-glycero-3-phosphoglycerol hexadecanoyl <=> H+ + Palmitate + Glycerophosphoglycerol  (cytosol)
   Genes: RD1_RS14225 or RD1_RS08395

64. Lysophospholipase L1 (2-acylglycerophosphoglycerol, n-C18:0) (periplasm), EC 3.1.1.5
   H2O + 1-Acyl-sn-glycero-3-phosphoglycerol octadecanoyl <=> H+ + ocdca + Glycerophosphoglycerol  (cytosol)
   Genes: RD1_RS14225 or RD1_RS08395

65. Lysophospholipase L2 (2-acylglycerophosphoglycerol, n-C18:0), EC 3.1.1.5
   H2O + 2-Acyl-sn-glycero-3-phosphoglycerol octadecanoyl <=> H+ + ocdca + Glycerophosphoglycerol  (cytosol)
   Genes: RD1_RS14225 or RD1_RS08395

66. Lysophospholipase L1 (2-acylglycerophosphoglycerol, n-C14:1) (periplasm), EC 3.1.1.5
   H2O + 1-Acyl-sn-glycero-3-phosphoglycerol tetradec-7-enoyl <=> H+ + Glycerophosphoglycerol + tetradecenoate  (cytosol)
   Genes: RD1_RS14225 or RD1_RS08395

67. Lysophospholipase L2 (2-acylglycerophosphoglycerol, n-C14:0), EC 3.1.1.5
   H2O + 2-Acyl-sn-glycero-3-phosphoglycerol tetradecanoyl <=> H+ + Glycerophosphoglycerol + Myristic acid  (cytosol)
   Genes: RD1_RS14225 or RD1_RS08395

68. Lysophospholipase L2 (2-acylglycerophosphoglycerol, n-C18:1), EC 3.1.1.5
   H2O + 2-Acyl-sn-glycero-3-phosphoglycerol octadec-11-enoyl <=> H+ + Glycerophosphoglycerol + octadecenoate  (cytosol)
   Genes: RD1_RS14225 or RD1_RS08395

69. Lysophospholipase L1 (2-acylglycerophosphoglycerol, n-C12:0) (periplasm), EC 3.1.1.5
   H2O + 1-Acyl-sn-glycero-3-phosphoglycerol dodecanoyl <=> H+ + ddca + Glycerophosphoglycerol  (cytosol)
   Genes: RD1_RS14225 or RD1_RS08395

70. Lysophospholipase L1 (2-acylglycerophosphoglycerol, n-C14:0) (periplasm), EC 3.1.1.5
   H2O + 1-Acyl-sn-glycero-3-phosphoglycerol tetradecanoyl <=> H+ + Glycerophosphoglycerol + Myristic acid  (cytosol)
   Genes: RD1_RS14225 or RD1_RS08395

71. Lysophospholipase L1 (2-acylglycerophosphoglycerol, n-C18:1) (periplasm), EC 3.1.1.5
   H2O + 1-Acyl-sn-glycero-3-phosphoglycerol octadec-11-enoyl <=> H+ + Glycerophosphoglycerol + octadecenoate  (cytosol)
   Genes: RD1_RS14225 or RD1_RS08395

72. Lysophospholipase L2 (2-acylglycerophosphoglycerol, n-C16:1), EC 3.1.1.5
   H2O + 2-Acyl-sn-glycero-3-phosphoglycerol hexadec-9-enoyl <=> H+ + Glycerophosphoglycerol + hexadecenoate  (cytosol)
   Genes: RD1_RS14225 or RD1_RS08395

73. Lysophospholipase L2 (2-acylglycerophosphoethanolamine, n-C16:1), EC 3.1.1.5
   H2O + 2-Acyl-sn-glycero-3-phosphoethanolamine hexadec-9-enoyl <=> H+ + Glycerophosphoethanolamine + hexadecenoate  (cytosol)
   Genes: RD1_RS14225 or RD1_RS08395

74. Lysophospholipase L1 (2-acylglycerophosphoethanolamine, n-C14:1) (periplasm), EC 3.1.1.5
   H2O + 1-Acyl-sn-glycero-3-phosphoethanolamine tetradec-7-enoyl <=> H+ + Glycerophosphoethanolamine + tetradecenoate  (cytosol)
   Genes: RD1_RS14225 or RD1_RS08395

75. 1-tetradec-7-enoyl-sn-glycerol 3-phosphate O-acyltransferase (n-C14:1), EC 2.3.1.51
   H+ + Tetradecenoyl-ACP + 1-tetradec-7-enoyl-sn-glycerol 3-phosphate => ACP + 1,2-ditetradec-7-enoyl-sn-glycerol 3-phosphate  (cytosol)
   Genes: RD1_RS12220

76. CDP-diacylglycerol synthetase (n-C14:1), EC 2.7.7.41
   CTP + 1,2-ditetradec-7-enoyl-sn-glycerol 3-phosphate <=> PPi + H+ + CDP-1,2-ditetradec-7-enoylglycerol  (cytosol)
   Genes: RD1_RS11920

77. 1-octadecanoyl-sn-glycerol 3-phosphate O-acyltransferase (n-C18:0), EC 2.3.1.51
   2 H+ + Octadecanoyl-ACP + 1-octadecanoyl-sn-glycerol 3-phosphate => ACP + 1,2-dioctadecanoyl-sn-glycerol 3-phosphate  (cytosol)
   Genes: RD1_RS12220

78. CDP-diacylglycerol synthetase (n-C18:0), EC 2.7.7.41
   CTP + 1,2-dioctadecanoyl-sn-glycerol 3-phosphate <=> PPi + H+ + CDP-1,2-dioctadecanoylglycerol  (cytosol)
   Genes: RD1_RS11920

79. Phosphatidylserine syntase (n-C18:0), EC 2.7.8.8
   L-Serine + CDP-1,2-dioctadecanoylglycerol => CMP + 2 H+ + phosphatidylserine dioctadecanoyl  (cytosol)

80. Phosphatidylserine decarboxylase (n-C18:0), EC 4.1.1.65
   2 H+ + phosphatidylserine dioctadecanoyl => CO2 + phosphatidylethanolamine dioctadecanoyl  (cytosol)

81. sn-Glycero-3-phosphocholine glycerophosphohydrolase, EC 3.1.4.2, 3.1.4.46
   H2O + Glycerophosphocholine => H+ + Glycerol-3-phosphate + Choline  (cytosol)
   Genes: RD1_RS04335 and RD1_RS07845 and RD1_RS01435

82. Lysophospholipase L2 (2-acylglycerophosphoglycerol, n-C14:1), EC 3.1.1.5
   H2O + 2-Acyl-sn-glycero-3-phosphoglycerol tetradec-7-enoyl => H+ + Glycerophosphoglycerol + tetradecenoate  (cytosol)
   Genes: RD1_RS14225 or RD1_RS08395

83. Lysophospholipase L2 (2-acylglycerophosphoethanolamine, n-C14:1), EC 3.1.1.5
   H2O + 2-Acyl-sn-glycero-3-phosphoethanolamine tetradec-7-enoyl => H+ + Glycerophosphoethanolamine + tetradecenoate  (cytosol)
   Genes: RD1_RS14225 or RD1_RS08395

84. Lysophospholipase L1 (2-acylglycerophosphoethanolamine, n-C18:0) (periplasm), EC 3.1.1.5
   H2O + H+ + L-2-Lysophosphatidylethanolamine => Glycerophosphoethanolamine + ocdca  (cytosol)
   Genes: RD1_RS14225 or RD1_RS08395

85. Lysophospholipase L2 (2-acylglycerophosphotidate, n-C14:1), EC 3.1.1.5
   H2O + 2-tetradec-7-enoyl-sn-glycerol 3-phosphate => 2 H+ + Glycerol-3-phosphate + tetradecenoate  (cytosol)
   Genes: RD1_RS14225 or RD1_RS08395